One subsystem of Path2Models BMID000000141756, a genome-scale metabolic model of Corynebacterium diphtheriae (strain HC04): 1 reaction and 2 genes.
The model assigns no subsystems; reactions are grouped by the KEGG pathway of their KEGG reaction, so a group may be only a fragment of its pathway. Arrows are two-way because the pipeline did not curate directions.

reaction | equation | compartment | EC | gene rule | PMID
R05146 | (KDO)2-(lauroyl)-lipid IVA + holo-[acyl-carrier protein] <=> a dodecanoyl-[acp] + (KDO)2-lipid IVA | intracellular | 2.3.1.- | CDHC04_1307 or MetaCyc_GHZI_1342_MONOMER | -

Genes: CDHC04_1307, MetaCyc_GHZI_1342_MONOMER

Subsystem: Lipopolysaccharide biosynthesis